Reactions with no subsystem in Saccharomyces cerevisiae S288C (part 60 of 132)
Subsystem of modelSCE_EST (edkerk/pcSecYeastSpecies), a genome-scale metabolic model of Saccharomyces cerevisiae S288C. It holds 21264 reactions and 874 genes.

11543. YPR173C_Survaliancecplx formation of misfoled protein_Yos9p_Hrd3p_Hrd1p_Usa1p_Der1p (YPR173C_ERADL_sec_Cue1p_Ubc6p_Ubc7p_Yos9p_Hrd1p_Hrd3p_Der1p_Usa1p_complex)
   YPR173C_misf_G4 -> YPR173C_misf_G5  (endoplasmic reticulum)

11544. YPR173C_cycle_accumulation
   YPR173C_misf -> YPR173C_misf2  (endoplasmic reticulum)

11545. YPR173C cycle accumulation sec acc kar2p complex (YPR173C_cycle_accumulation_sec_acc_Kar2p_complex)
   110 H2O + 110 ATP + YPR173C_misf2 -> 110 H+ + 110 phosphate + 110 ADP + YPR173C_misfolding_acc  (endoplasmic reticulum)

11546. YPR173C ERAD sec Dsk2p Rad23p Uba1p complex (YPR173C_ERAD7C_sec_Dsk2p_Rad23p_Uba1p_complex)
   YPR173C_misf_G6 -> YPR173C_misfolding  (cytoplasm)

11547. YPR173C_degradation_misfolding_c
   YPR173C_misfolding -> YPR173C_subunit  (cytoplasm)

11548. r_YPR173C_subunit_degradation
   568 H2O + 568 ATP + YPR173C_subunit -> 568 H+ + 568 phosphate + 40 L-glutamate + 10 L-methionine + 36 L-alanine + 13 L-glutamine + 568 ADP + 30 L-aspartate + 34 L-glycine + 19 L-arginine + 18 L-asparagine + 32 L-serine + 2 L-cysteine + 3 L-histidine + 23 L-isoleucine + 18 L-proline + 29 L-threonine + 4 L-tryptophan + 12 L-tyrosine + 41 L-leucine + 39 L-lysine + 14 L-phenylalanine + 21 L-valine  (cytoplasm)

11549. YPR173C_s_COPII_normal_ERGL1A_sec_Sec12p_Sar1p_Sec23p_Sec24p_Erv29p_Bet1p_Bos1p_complex Pre budding complex forming for soluble proteins (YPR173C_COPII_normal_ERGL1A_sec_Sec12p_Sar1p_Sec23p_Sec24p_Erv29p_Bet1p_Bos1p_complex)
   H2O + GTP + YPR173C -> H+ + phosphate + GDP + YPR173C_COP_coated  (endoplasmic reticulum)

11550. YPR173C Mature (YPR173C_Mature)
   YPR173C -> YPR173C_mature  (Golgi)

11551. r_YAL007C_SP_degradation
   32 H2O + 32 ATP + YAL007C_sp -> 32 H+ + 32 phosphate + L-methionine + 4 L-alanine + 32 ADP + L-asparagine + 3 L-serine + 4 L-isoleucine + L-proline + L-threonine + 4 L-leucine + L-lysine + 2 L-phenylalanine + 3 L-valine  (cytoplasm)

11552. r_YAR002C_A_SP_degradation
   28 H2O + 28 ATP + YAR002C_A_sp -> 28 H+ + 28 phosphate + L-methionine + 3 L-alanine + 2 L-glutamine + 28 ADP + L-serine + 2 L-cysteine + L-proline + 2 L-threonine + 6 L-leucine + L-phenylalanine + 3 L-valine  (cytoplasm)

11553. r_YBR015C_SP_degradation
   27 H2O + 27 ATP + YBR015C_sp -> 27 H+ + 27 phosphate + L-methionine + 27 ADP + L-arginine + L-serine + L-cysteine + 2 L-isoleucine + 2 L-threonine + 6 L-leucine + 3 L-lysine + 3 L-phenylalanine + L-valine  (cytoplasm)

11554. r_YBR171W_SP_degradation
   27 H2O + 27 ATP + YBR171W_sp -> 27 H+ + 27 phosphate + 5 L-glutamate + L-methionine + 27 ADP + L-glycine + 3 L-asparagine + 2 L-serine + L-proline + 3 L-threonine + L-lysine + 4 L-phenylalanine  (cytoplasm)

11555. r_YBR201W_SP_degradation
   27 H2O + 27 ATP + YBR201W_sp -> 27 H+ + 27 phosphate + L-methionine + L-alanine + 27 ADP + 2 L-aspartate + L-glycine + L-arginine + L-asparagine + 3 L-isoleucine + L-proline + 2 L-threonine + L-tryptophan + 5 L-leucine + 2 L-valine  (cytoplasm)

11556. r_YCR017C_SP_degradation
   27 H2O + 27 ATP + YCR017C_sp -> 27 H+ + 27 phosphate + L-methionine + 3 L-alanine + 27 ADP + L-glycine + L-asparagine + L-serine + L-cysteine + L-histidine + 6 L-isoleucine + L-proline + L-threonine + L-leucine + L-lysine + 2 L-phenylalanine  (cytoplasm)

11557. r_YCR044C_SP_degradation
   27 H2O + 27 ATP + YCR044C_sp -> 27 H+ + 27 phosphate + L-methionine + L-alanine + 27 ADP + L-glycine + L-arginine + L-serine + 2 L-cysteine + L-histidine + L-proline + 2 L-threonine + 4 L-leucine + L-phenylalanine + 5 L-valine  (cytoplasm)

11558. r_YCR067C_SP_degradation
   27 H2O + 27 ATP + YCR067C_sp -> 27 H+ + 27 phosphate + L-methionine + 2 L-alanine + 27 ADP + L-aspartate + 3 L-glycine + 3 L-asparagine + 2 L-serine + 2 L-isoleucine + L-proline + 3 L-tyrosine + L-lysine + L-phenylalanine + L-valine  (cytoplasm)

11559. r_YDL092W_subunit_degradation
   189 H2O + 189 ATP + YDL092W_subunit -> 189 H+ + 189 phosphate + 9 L-glutamate + 4 L-methionine + 7 L-alanine + 4 L-glutamine + 189 ADP + 7 L-aspartate + 8 L-glycine + 5 L-arginine + 8 L-asparagine + 17 L-serine + 2 L-cysteine + 4 L-histidine + 6 L-isoleucine + 5 L-proline + 9 L-threonine + L-tryptophan + 4 L-tyrosine + 9 L-leucine + 23 L-lysine + 6 L-phenylalanine + 9 L-valine  (cytoplasm)

11560. r_YDL232W_SP_degradation
   27 H2O + 27 ATP + YDL232W_sp -> 27 H+ + 27 phosphate + L-glutamate + 3 L-methionine + L-alanine + L-glutamine + 27 ADP + L-aspartate + L-glycine + L-asparagine + 2 L-serine + 3 L-isoleucine + 2 L-threonine + 3 L-leucine + L-phenylalanine + L-valine  (cytoplasm)

11561. r_YDR057W_SP_degradation
   27 H2O + 27 ATP + YDR057W_sp -> 27 H+ + 27 phosphate + L-methionine + 4 L-alanine + L-glutamine + 27 ADP + L-glycine + 4 L-serine + 4 L-isoleucine + L-proline + L-tyrosine + 3 L-leucine + L-lysine  (cytoplasm)

11562. r_YDR245W_SP_degradation
   27 H2O + 27 ATP + YDR245W_sp -> 27 H+ + 27 phosphate + 2 L-glutamate + L-methionine + L-glutamine + 27 ADP + 2 L-aspartate + 2 L-asparagine + 4 L-serine + L-histidine + L-isoleucine + 2 L-proline + 2 L-tyrosine + 2 L-leucine + L-valine  (cytoplasm)

11563. r_YDR292C_SP_degradation
   27 H2O + 27 ATP + YDR292C_sp -> 27 H+ + 27 phosphate + L-methionine + L-alanine + 4 L-glutamine + 27 ADP + L-aspartate + L-glycine + L-asparagine + L-cysteine + L-proline + L-threonine + 2 L-tyrosine + 3 L-leucine + 2 L-phenylalanine + 2 L-valine  (cytoplasm)

11564. r_YDR331W_SP_degradation
   28 H2O + 28 ATP + YDR331W_sp -> 28 H+ + 28 phosphate + 2 L-methionine + 2 L-alanine + 28 ADP + L-glycine + L-arginine + L-serine + L-histidine + 2 L-isoleucine + 2 L-proline + L-tyrosine + 8 L-leucine + L-phenylalanine  (cytoplasm)

11565. r_YDR434W_SP_degradation
   27 H2O + 27 ATP + YDR434W_sp -> 27 H+ + 27 phosphate + L-methionine + 2 L-alanine + 27 ADP + L-glycine + L-arginine + 2 L-asparagine + L-serine + L-cysteine + L-isoleucine + L-tryptophan + L-tyrosine + 3 L-leucine + L-lysine + 3 L-phenylalanine + 2 L-valine  (cytoplasm)

11566. r_YEL002C_SP_degradation
   26 H2O + 26 ATP + YEL002C_sp -> 26 H+ + 26 phosphate + L-methionine + L-alanine + L-glutamine + 26 ADP + L-aspartate + L-glycine + L-arginine + L-asparagine + L-cysteine + 2 L-isoleucine + L-threonine + L-tryptophan + 2 L-leucine + 4 L-phenylalanine + 2 L-valine  (cytoplasm)

11567. r_YEL036C_SP_degradation
   27 H2O + 27 ATP + YEL036C_sp -> 27 H+ + 27 phosphate + L-methionine + L-alanine + 27 ADP + L-glycine + L-arginine + 3 L-asparagine + 2 L-serine + L-isoleucine + L-proline + 3 L-threonine + L-tyrosine + 2 L-leucine + 2 L-lysine + L-phenylalanine + L-valine  (cytoplasm)

11568. r_YER001W_SP_degradation
   27 H2O + 27 ATP + YER001W_sp -> 27 H+ + 27 phosphate + L-methionine + L-alanine + L-glutamine + 27 ADP + 4 L-arginine + L-asparagine + 2 L-serine + L-cysteine + 3 L-isoleucine + L-proline + L-threonine + 4 L-leucine + L-phenylalanine  (cytoplasm)

11569. r_YGL020C_SP_degradation
   27 H2O + 27 ATP + YGL020C_sp -> 27 H+ + 27 phosphate + L-methionine + 4 L-alanine + L-glutamine + 27 ADP + L-histidine + 2 L-isoleucine + 2 L-threonine + L-tryptophan + L-tyrosine + L-leucine + L-lysine + 3 L-phenylalanine + 3 L-valine  (cytoplasm)

11570. r_YGL200C_SP_degradation
   26 H2O + 26 ATP + YGL200C_sp -> 26 H+ + 26 phosphate + L-methionine + 5 L-alanine + 26 ADP + 3 L-serine + L-cysteine + L-isoleucine + L-threonine + L-leucine + L-lysine + 5 L-phenylalanine + L-valine  (cytoplasm)

11571. r_YGL226C_A_SP_degradation
   27 H2O + 27 ATP + YGL226C_A_sp -> 27 H+ + 27 phosphate + 2 L-glutamate + L-methionine + 2 L-glutamine + 27 ADP + 3 L-serine + 2 L-histidine + L-isoleucine + L-proline + L-threonine + 2 L-tyrosine + L-leucine + 2 L-lysine + 3 L-phenylalanine  (cytoplasm)

11572. r_YHR188C_SP_degradation
   24 H2O + 24 ATP + YHR188C_sp -> 24 H+ + 24 phosphate + 2 L-methionine + 2 L-alanine + 24 ADP + 2 L-glycine + L-isoleucine + 2 L-threonine + L-tyrosine + 6 L-leucine + 2 L-phenylalanine + L-valine  (cytoplasm)

11573. r_YHR204W_SP_degradation
   26 H2O + 26 ATP + YHR204W_sp -> 26 H+ + 26 phosphate + L-methionine + 2 L-alanine + 26 ADP + L-aspartate + 3 L-cysteine + 2 L-histidine + L-tryptophan + 7 L-leucine + 3 L-valine  (cytoplasm)

11574. r_YIL016W_SP_degradation
   27 H2O + 27 ATP + YIL016W_sp -> 27 H+ + 27 phosphate + L-glutamate + 2 L-methionine + L-alanine + 27 ADP + L-asparagine + 5 L-serine + 2 L-histidine + 3 L-threonine + L-tryptophan + L-tyrosine + L-leucine + 3 L-lysine  (cytoplasm)

11575. r_YIL039W_SP_degradation
   27 H2O + 27 ATP + YIL039W_sp -> 27 H+ + 27 phosphate + L-methionine + 4 L-alanine + 27 ADP + L-arginine + L-asparagine + L-cysteine + L-isoleucine + 2 L-threonine + L-tyrosine + 2 L-leucine + 2 L-lysine + 3 L-phenylalanine + 2 L-valine  (cytoplasm)

11576. r_YIR022W_SP_degradation
   27 H2O + 27 ATP + YIR022W_sp -> 27 H+ + 27 phosphate + L-glutamate + L-methionine + 2 L-alanine + L-glutamine + 27 ADP + L-arginine + 2 L-asparagine + L-serine + L-cysteine + L-tyrosine + 5 L-leucine + L-lysine + 3 L-phenylalanine + L-valine  (cytoplasm)

11577. r_YJL002C_SP_degradation
   28 H2O + 28 ATP + YJL002C_sp -> 28 H+ + 28 phosphate + L-methionine + L-alanine + L-glutamine + 28 ADP + L-glycine + L-arginine + L-asparagine + 3 L-serine + L-cysteine + L-isoleucine + 2 L-tryptophan + 2 L-leucine + 4 L-phenylalanine + 3 L-valine  (cytoplasm)

11578. r_YJL034W_SP_degradation
   54 H2O + 54 ATP + YJL034W_sp -> 54 H+ + 54 phosphate + L-methionine + 2 L-alanine + L-glutamine + 54 ADP + 2 L-glycine + 2 L-arginine + 3 L-asparagine + 5 L-serine + L-histidine + L-isoleucine + 2 L-proline + L-tyrosine + 9 L-leucine + L-lysine + 4 L-phenylalanine + 7 L-valine  (cytoplasm)

11579. r_YJL183W_SP_degradation
   27 H2O + 27 ATP + YJL183W_sp -> 27 H+ + 27 phosphate + L-methionine + L-alanine + L-glutamine + 27 ADP + 2 L-glycine + 2 L-arginine + 4 L-serine + L-isoleucine + L-proline + 2 L-threonine + L-tryptophan + L-tyrosine + 3 L-lysine + L-valine  (cytoplasm)

11580. r_YJL186W_SP_degradation
   37 H2O + 37 ATP + YJL186W_sp -> 37 H+ + 37 phosphate + L-methionine + L-alanine + L-glutamine + 37 ADP + 2 L-arginine + L-asparagine + 2 L-serine + L-cysteine + L-histidine + 4 L-isoleucine + 5 L-leucine + 3 L-lysine + 2 L-phenylalanine + 5 L-valine  (cytoplasm)

11581. r_YJR010C_A_SP_degradation
   27 H2O + 27 ATP + YJR010C_A_sp -> 27 H+ + 27 phosphate + L-glutamate + L-methionine + 3 L-glutamine + 27 ADP + 2 L-aspartate + L-arginine + 2 L-serine + 2 L-isoleucine + 2 L-proline + 2 L-leucine + L-lysine + 2 L-phenylalanine + 2 L-valine  (cytoplasm)

11582. r_YJR075W_SP_degradation
   27 H2O + 27 ATP + YJR075W_sp -> 27 H+ + 27 phosphate + 2 L-methionine + 4 L-alanine + 27 ADP + 3 L-arginine + 2 L-serine + 3 L-isoleucine + 2 L-threonine + L-leucine + 2 L-lysine + 2 L-phenylalanine  (cytoplasm)

11583. r_YKL073W_SP_degradation
   26 H2O + 26 ATP + YKL073W_sp -> 26 H+ + 26 phosphate + L-methionine + 3 L-alanine + 26 ADP + L-glycine + 2 L-arginine + L-asparagine + L-serine + L-isoleucine + L-threonine + 5 L-leucine + 2 L-phenylalanine + 2 L-valine  (cytoplasm)

11584. r_YKL122C_subunit_degradation
   217 H2O + 217 ATP + YKL122C_subunit -> 217 H+ + 217 phosphate + 5 L-glutamate + 2 L-methionine + 10 L-alanine + 6 L-glutamine + 217 ADP + 6 L-aspartate + 7 L-glycine + 5 L-arginine + 16 L-asparagine + 19 L-serine + 2 L-histidine + 11 L-isoleucine + 8 L-proline + 13 L-threonine + 3 L-tyrosine + 9 L-leucine + 32 L-lysine + 4 L-phenylalanine + 10 L-valine  (cytoplasm)

11585. r_YKL154W_SP_degradation
   27 H2O + 27 ATP + YKL154W_sp -> 27 H+ + 27 phosphate + L-methionine + 2 L-alanine + 27 ADP + L-glycine + L-asparagine + L-serine + L-cysteine + 5 L-isoleucine + 3 L-threonine + 5 L-leucine + L-valine  (cytoplasm)

11586. r_YLR066W_SP_degradation
   27 H2O + 27 ATP + YLR066W_sp -> 27 H+ + 27 phosphate + 2 L-methionine + L-alanine + 3 L-glutamine + 27 ADP + L-glycine + L-arginine + 2 L-asparagine + 3 L-serine + L-isoleucine + 4 L-phenylalanine + 3 L-valine  (cytoplasm)

11587. r_YLR088W_SP_degradation
   27 H2O + 27 ATP + YLR088W_sp -> 27 H+ + 27 phosphate + L-glutamate + 2 L-methionine + L-alanine + 27 ADP + L-aspartate + L-glycine + 3 L-arginine + L-histidine + 3 L-isoleucine + L-proline + 4 L-leucine + L-lysine + 2 L-valine  (cytoplasm)

11588. r_YLR207W_SP_degradation
   26 H2O + 26 ATP + YLR207W_sp -> 26 H+ + 26 phosphate + L-methionine + 2 L-alanine + 26 ADP + L-arginine + L-asparagine + 2 L-cysteine + 4 L-isoleucine + L-threonine + L-tyrosine + 5 L-leucine + 2 L-valine  (cytoplasm)

11589. r_YLR459W_SP_degradation
   27 H2O + 27 ATP + YLR459W_sp -> 27 H+ + 27 phosphate + L-methionine + 4 L-alanine + 27 ADP + L-aspartate + L-glycine + L-arginine + L-asparagine + 2 L-serine + L-cysteine + 2 L-isoleucine + L-threonine + 3 L-leucine + L-lysine + 2 L-valine  (cytoplasm)

11590. r_YML012W_SP_degradation
   26 H2O + 26 ATP + YML012W_sp -> 26 H+ + 26 phosphate + L-methionine + L-alanine + 3 L-glutamine + 26 ADP + L-glycine + L-serine + L-isoleucine + 2 L-threonine + L-tryptophan + 5 L-leucine + 4 L-valine  (cytoplasm)

11591. r_YML019W_SP_degradation
   31 H2O + 31 ATP + YML019W_sp -> 31 H+ + 31 phosphate + L-methionine + 2 L-alanine + L-glutamine + 31 ADP + 2 L-serine + L-cysteine + L-histidine + 5 L-isoleucine + 2 L-threonine + 2 L-tryptophan + L-tyrosine + L-leucine + 3 L-lysine + 2 L-phenylalanine  (cytoplasm)

11592. r_YML055W_SP_degradation
   27 H2O + 27 ATP + YML055W_sp -> 27 H+ + 27 phosphate + 2 L-glutamate + L-methionine + 2 L-alanine + L-glutamine + 27 ADP + L-aspartate + 2 L-asparagine + 3 L-serine + 2 L-isoleucine + 2 L-proline + L-tyrosine + 2 L-leucine + L-lysine + L-valine  (cytoplasm)

11593. r_YML115C_SP_degradation
   27 H2O + 27 ATP + YML115C_sp -> 27 H+ + 27 phosphate + 3 L-methionine + L-alanine + 27 ADP + L-aspartate + 2 L-glycine + L-arginine + 3 L-asparagine + 2 L-serine + L-isoleucine + 2 L-leucine + 3 L-lysine + 2 L-phenylalanine  (cytoplasm)

11594. r_YMR149W_SP_degradation
   24 H2O + 24 ATP + YMR149W_sp -> 24 H+ + 24 phosphate + L-methionine + 3 L-alanine + L-glutamine + 24 ADP + 2 L-serine + L-cysteine + L-isoleucine + L-threonine + 3 L-leucine + L-lysine + 3 L-phenylalanine + 2 L-valine  (cytoplasm)

11595. r_YMR264W_SP_degradation
   27 H2O + 27 ATP + YMR264W_sp -> 27 H+ + 27 phosphate + L-glutamate + L-methionine + 27 ADP + L-aspartate + L-glycine + L-arginine + L-serine + 3 L-isoleucine + L-threonine + 5 L-leucine + 2 L-lysine + 2 L-phenylalanine + 2 L-valine  (cytoplasm)

11596. r_YMR276W_subunit_degradation
   484 H2O + 484 ATP + YMR276W_subunit -> 484 H+ + 484 phosphate + 13 L-glutamate + 23 L-methionine + 50 L-alanine + 27 L-glutamine + 484 ADP + 20 L-aspartate + 33 L-glycine + 13 L-arginine + 36 L-asparagine + 32 L-serine + 5 L-histidine + 10 L-isoleucine + 27 L-proline + 18 L-threonine + L-tryptophan + 5 L-tyrosine + 27 L-leucine + 8 L-lysine + 15 L-phenylalanine + 11 L-valine  (cytoplasm)

11597. r_YNR026C_SP_degradation
   27 H2O + 27 ATP + YNR026C_sp -> 27 H+ + 27 phosphate + L-methionine + 3 L-alanine + 27 ADP + 2 L-glycine + 2 L-asparagine + L-serine + L-proline + L-threonine + 3 L-tyrosine + L-leucine + 2 L-lysine + 2 L-phenylalanine + 2 L-valine  (cytoplasm)

11598. r_YOL013C_SP_degradation
   27 H2O + 27 ATP + YOL013C_sp -> 27 H+ + 27 phosphate + L-glutamate + L-methionine + L-alanine + L-glutamine + 27 ADP + 2 L-arginine + L-asparagine + L-isoleucine + L-proline + 2 L-threonine + L-tyrosine + 3 L-leucine + L-lysine + L-phenylalanine + 4 L-valine  (cytoplasm)

11599. r_YOL031C_SP_degradation
   24 H2O + 24 ATP + YOL031C_sp -> 24 H+ + 24 phosphate + L-methionine + 2 L-alanine + 24 ADP + L-arginine + 4 L-serine + 3 L-isoleucine + L-proline + 4 L-leucine + L-lysine + 2 L-valine  (cytoplasm)

11600. r_YOR085W_SP_degradation
   28 H2O + 28 ATP + YOR085W_sp -> 28 H+ + 28 phosphate + L-methionine + 2 L-alanine + 28 ADP + L-glycine + L-asparagine + 2 L-serine + L-cysteine + L-histidine + L-proline + L-threonine + L-tryptophan + 4 L-leucine + 3 L-phenylalanine + 3 L-valine  (cytoplasm)

11601. r_YOR254C_SP_degradation
   27 H2O + 27 ATP + YOR254C_sp -> 27 H+ + 27 phosphate + 3 L-glutamate + L-methionine + L-alanine + 27 ADP + L-aspartate + L-glycine + L-asparagine + 2 L-serine + L-isoleucine + 2 L-proline + 3 L-threonine + L-tryptophan + 2 L-tyrosine + L-leucine + L-phenylalanine  (cytoplasm)

11602. r_YPL050C_SP_degradation
   27 H2O + 27 ATP + YPL050C_sp -> 27 H+ + 27 phosphate + L-methionine + 27 ADP + 2 L-arginine + 2 L-asparagine + 3 L-serine + L-isoleucine + 2 L-proline + L-tryptophan + L-tyrosine + 4 L-leucine + L-lysine + L-phenylalanine + 2 L-valine  (cytoplasm)

11603. r_YPL210C_SP_degradation
   27 H2O + 27 ATP + YPL210C_sp -> 27 H+ + 27 phosphate + L-glutamate + L-methionine + L-alanine + 3 L-glutamine + 27 ADP + 2 L-aspartate + 3 L-asparagine + 2 L-serine + L-isoleucine + L-threonine + 5 L-leucine + L-lysine  (cytoplasm)

11604. r_YPL218W_SP_degradation
   27 H2O + 27 ATP + YPL218W_sp -> 27 H+ + 27 phosphate + L-methionine + 2 L-alanine + 27 ADP + 2 L-aspartate + 3 L-glycine + L-arginine + L-asparagine + L-serine + L-isoleucine + 3 L-tryptophan + 3 L-leucine + 2 L-phenylalanine + L-valine  (cytoplasm)

11605. r_YPL243W_subunit_degradation
   778 H2O + 778 ATP + YPL243W_subunit -> 778 H+ + 778 phosphate + 45 L-glutamate + 8 L-methionine + 33 L-alanine + 28 L-glutamine + 778 ADP + 34 L-aspartate + 20 L-glycine + 26 L-arginine + 41 L-asparagine + 43 L-serine + 4 L-cysteine + 11 L-histidine + 38 L-isoleucine + 15 L-proline + 35 L-threonine + 4 L-tryptophan + 26 L-tyrosine + 83 L-leucine + 61 L-lysine + 19 L-phenylalanine + 26 L-valine  (cytoplasm)

11606. r_YPR037C_SP_degradation
   27 H2O + 27 ATP + YPR037C_sp -> 27 H+ + 27 phosphate + L-methionine + 3 L-alanine + L-glutamine + 27 ADP + 2 L-glycine + 2 L-arginine + L-serine + L-histidine + 5 L-isoleucine + L-leucine + 2 L-lysine + 2 L-valine  (cytoplasm)

11607. YAL025C folding into n (YAL025C_folding_n)
   YAL025C_peptide -> YAL025C_folding  (nucleus)

11608. Mach_Ribosome_Assembly_Factors_complex_formation
   YAL005C_folding [cytoplasm] + YBR247C_folding [nucleus] + YCL031C_folding [nucleus] + YCL059C_folding [nucleus] + YCR057C_folding [nucleus] + YEL026W_folding [nucleus] + YER082C_folding [nucleus] + YER127W_folding [nucleus] + YHR148W_folding [nucleus] + YHR196W_folding [nucleus] + YIL035C_folding [cytoplasm] + YKL143W_folding [cytoplasm] + YKR060W_folding [nucleus] + YDL014W_folding [nucleus] + YDL148C_folding [nucleus] + YDL153C_folding [nucleus] + YDL213C_folding [nucleus] + YDR324C_folding [nucleus] + YDR339C_folding [nucleus] + YDR449C_folding [nucleus] + YGL120C_folding [nucleus] + YGR090W_folding [nucleus] + YGR128C_folding [nucleus] + YJL010C_folding [nucleus] + YJL069C_folding [nucleus] + YJL109C_folding [nucleus] + YJR002W_folding [nucleus] + YLL011W_folding [nucleus] + YLR129W_folding [nucleus] + YLR186W_folding [nucleus] + YLR197W_folding [nucleus] + YLR222C_folding [nucleus] + YLR409C_folding [nucleus] + YLR430W_folding [nucleus] + YML093W_folding [nucleus] + YMR093W_folding [nucleus] + YMR128W_folding [nucleus] + YMR229C_folding [nucleus] + YMR290C_folding [nucleus] + YNL075W_folding [nucleus] + YOL010W_folding [nucleus] + YOR004W_folding [mitochondrion] + YOR078W_folding [nucleus] + YOR310C_folding [nucleus] + YPL126W_folding [nucleus] + YPL217C_folding [cytoplasm] + YPR137W_folding [nucleus] + YPR144C_folding [nucleus] + YAL025C_folding [nucleus] + YBR267W_folding [cytoplasm] + YCL054W_folding [nucleus] + YCR072C_folding [nucleus] + YER002W_folding [nucleus] + YER006W_folding [nucleus] + YER126C_folding [nucleus] + YHR052W_folding [nucleus] + YHR066W_folding [nucleus] + YHR088W_folding [nucleus] + YHR170W_folding [cytoplasm] + YIR012W_folding [cytoplasm] + YIR026C_folding [nucleus] + YKL009W_folding [nucleus] + YKL082C_folding [nucleus] + YKL172W_folding [nucleus] + YKL186C_folding [nucleus] + YKR081C_folding [nucleus] + YDR087C_folding [nucleus] + YDR101C_folding [cytoplasm] + YDR312W_folding [nucleus] + YGL029W_folding [nucleus] + YGL099W_folding [cytoplasm] + YGL111W_folding [nucleus] + YGL173C_folding [cytoplasm] + YGR103W_folding [nucleus] + YGR245C_folding [nucleus] + YJL050W_folding [nucleus] + YLR002C_folding [nucleus] + YLR009W_folding [cytoplasm] + YLR074C_folding [cytoplasm] + YLR106C_folding [nucleus] + YLR175W_folding [nucleus] + YLR387C_folding [cytoplasm] + YLR449W_folding [nucleus] + YML074C_folding [nucleus] + YMR049C_folding [nucleus] + YNL002C_folding [nucleus] + YNL061W_folding [nucleus] + YNL110C_folding [cytoplasm] + YNR053C_folding [nucleus] + YOL077C_folding [nucleus] + YOR272W_folding [nucleus] + YOR294W_folding [nucleus] + YPL093W_folding [nucleus] + YPL146C_folding [nucleus] + YPL169C_folding [cytoplasm] + YPL211W_folding [cytoplasm] + YPR016C_folding [cytoplasm] + YPR143W_folding [nucleus] + YBL004W_folding [cytoplasm] + YEL055C_folding [nucleus] + YHR065C_folding [nucleus] + YHR169W_folding [nucleus] + YIL091C_folding [nucleus] + YKL078W_folding [nucleus] + YKL099C_folding [nucleus] + YDR021W_folding [nucleus] + YDR365C_folding [nucleus] + YGL019W_folding [cytoplasm] + YGL171W_folding [nucleus] + YGR081C_folding [nucleus] + YGR159C_folding [nucleus] + YGR251W_folding [nucleus] + YGR280C_folding [nucleus] + YJL033W_folding [nucleus] + YLR068W_folding [nucleus] + YLR336C_folding [nucleus] + YNL224C_folding [cytoplasm] + YNR054C_folding [nucleus] + YOR039W_folding [cytoplasm] + YOR061W_folding [cytoplasm] + YOR287C_folding [nucleus] + YPR112C_folding [nucleus] + YBR142W_folding [nucleus] + YHR085W_folding [nucleus] + YHR197W_folding [nucleus] + YKL014C_folding [nucleus] + YKL021C_folding [nucleus] + YKR024C_folding [nucleus] + YFL002C_folding [nucleus] + YFR001W_folding [nucleus] + YDL031W_folding [nucleus] + YDR060W_folding [nucleus] + YDR412W_folding [nucleus] + YDR496C_folding [nucleus] + YGL078C_folding [nucleus] + YGL246C_folding [nucleus] + YGR276C_folding [nucleus] + YJL122W_folding [cytoplasm] + YJR041C_folding [nucleus] + YLL008W_folding [nucleus] + YLL024C_folding [extracellular] + YLL034C_folding [nucleus] + YLR022C_folding [cytoplasm] + YLR059C_folding [mitochondrion] + YLR221C_folding [nucleus] + YLR276C_folding [nucleus] + YLR397C_folding [cytoplasm] + YMR285C_folding [cytoplasm] + YNL112W_folding [cytoplasm] + YNL163C_folding [cytoplasm] + YNL182C_folding [nucleus] + YNL227C_folding [nucleus] + YNR038W_folding [nucleus] + YOL041C_folding [nucleus] + YOL144W_folding [nucleus] + YOR048C_folding [nucleus] + YOR206W_folding [nucleus] + YPL012W_folding [cytoplasm] + YPL043W_folding [nucleus] -> Mach_Ribosome_Assembly_Factors_complex [cytoplasm]

11609. YAL025C Misfolding (YAL025C_misfold_n)
   YAL025C_folding -> YAL025C_misfolding  (nucleus)

11610. YAL025C Misfolding (YAL025C_degradation_misfolding_n)
   YAL025C_misfolding -> YAL025C_subunit  (nucleus)

11611. YBR142W folding into n (YBR142W_folding_n)
   YBR142W_peptide -> YBR142W_folding  (nucleus)

11612. YBR142W Misfolding (YBR142W_misfold_n)
   YBR142W_folding -> YBR142W_misfolding  (nucleus)

11613. YBR142W Misfolding (YBR142W_degradation_misfolding_n)
   YBR142W_misfolding -> YBR142W_subunit  (nucleus)

11614. YBR247C folding into n (YBR247C_folding_n)
   YBR247C_peptide -> YBR247C_folding  (nucleus)

11615. YBR247C Misfolding (YBR247C_misfold_n)
   YBR247C_folding -> YBR247C_misfolding  (nucleus)

11616. YBR247C Misfolding (YBR247C_degradation_misfolding_n)
   YBR247C_misfolding -> YBR247C_subunit  (nucleus)

11617. YCL031C folding into n (YCL031C_folding_n)
   YCL031C_peptide -> YCL031C_folding  (nucleus)

11618. YCL031C Misfolding (YCL031C_misfold_n)
   YCL031C_folding -> YCL031C_misfolding  (nucleus)

11619. YCL031C Misfolding (YCL031C_degradation_misfolding_n)
   YCL031C_misfolding -> YCL031C_subunit  (nucleus)

11620. YCL054W folding into n (YCL054W_folding_n)
   YCL054W_peptide -> YCL054W_folding  (nucleus)

11621. YCL054W Misfolding (YCL054W_misfold_n)
   YCL054W_folding -> YCL054W_misfolding  (nucleus)

11622. YCL054W Misfolding (YCL054W_degradation_misfolding_n)
   YCL054W_misfolding -> YCL054W_subunit  (nucleus)

11623. YCL059C folding into n (YCL059C_folding_n)
   YCL059C_peptide -> YCL059C_folding  (nucleus)

11624. YCL059C Misfolding (YCL059C_misfold_n)
   YCL059C_folding -> YCL059C_misfolding  (nucleus)

11625. YCL059C Misfolding (YCL059C_degradation_misfolding_n)
   YCL059C_misfolding -> YCL059C_subunit  (nucleus)

11626. YCR057C folding into n (YCR057C_folding_n)
   YCR057C_peptide -> YCR057C_folding  (nucleus)

11627. YCR057C Misfolding (YCR057C_misfold_n)
   YCR057C_folding -> YCR057C_misfolding  (nucleus)

11628. YCR057C Misfolding (YCR057C_degradation_misfolding_n)
   YCR057C_misfolding -> YCR057C_subunit  (nucleus)

11629. YCR072C folding into n (YCR072C_folding_n)
   YCR072C_peptide -> YCR072C_folding  (nucleus)

11630. YCR072C Misfolding (YCR072C_misfold_n)
   YCR072C_folding -> YCR072C_misfolding  (nucleus)

11631. YCR072C Misfolding (YCR072C_degradation_misfolding_n)
   YCR072C_misfolding -> YCR072C_subunit  (nucleus)

11632. YDL014W folding into n (YDL014W_folding_n)
   YDL014W_peptide -> YDL014W_folding  (nucleus)

11633. YDL014W Misfolding (YDL014W_misfold_n)
   YDL014W_folding -> YDL014W_misfolding  (nucleus)

11634. YDL014W Misfolding (YDL014W_degradation_misfolding_n)
   YDL014W_misfolding -> YDL014W_subunit  (nucleus)

11635. YDL031W folding into n (YDL031W_folding_n)
   YDL031W_peptide -> YDL031W_folding  (nucleus)

11636. YDL031W Misfolding (YDL031W_misfold_n)
   YDL031W_folding -> YDL031W_misfolding  (nucleus)

11637. YDL031W Misfolding (YDL031W_degradation_misfolding_n)
   YDL031W_misfolding -> YDL031W_subunit  (nucleus)

11638. YDL148C folding into n (YDL148C_folding_n)
   YDL148C_peptide -> YDL148C_folding  (nucleus)

11639. YDL148C Misfolding (YDL148C_misfold_n)
   YDL148C_folding -> YDL148C_misfolding  (nucleus)

11640. YDL148C Misfolding (YDL148C_degradation_misfolding_n)
   YDL148C_misfolding -> YDL148C_subunit  (nucleus)

11641. YDL153C folding into n (YDL153C_folding_n)
   YDL153C_peptide -> YDL153C_folding  (nucleus)

11642. YDL153C Misfolding (YDL153C_misfold_n)
   YDL153C_folding -> YDL153C_misfolding  (nucleus)

11643. YDL153C Misfolding (YDL153C_degradation_misfolding_n)
   YDL153C_misfolding -> YDL153C_subunit  (nucleus)

11644. YDL213C folding into n (YDL213C_folding_n)
   YDL213C_peptide -> YDL213C_folding  (nucleus)

11645. YDL213C Misfolding (YDL213C_misfold_n)
   YDL213C_folding -> YDL213C_misfolding  (nucleus)

11646. YDL213C Misfolding (YDL213C_degradation_misfolding_n)
   YDL213C_misfolding -> YDL213C_subunit  (nucleus)

11647. YDR021W folding into n (YDR021W_folding_n)
   YDR021W_peptide -> YDR021W_folding  (nucleus)

11648. YDR021W Misfolding (YDR021W_misfold_n)
   YDR021W_folding -> YDR021W_misfolding  (nucleus)

11649. YDR021W Misfolding (YDR021W_degradation_misfolding_n)
   YDR021W_misfolding -> YDR021W_subunit  (nucleus)

11650. YDR060W folding into n (YDR060W_folding_n)
   YDR060W_peptide -> YDR060W_folding  (nucleus)

11651. YDR060W Misfolding (YDR060W_misfold_n)
   YDR060W_folding -> YDR060W_misfolding  (nucleus)

11652. YDR060W Misfolding (YDR060W_degradation_misfolding_n)
   YDR060W_misfolding -> YDR060W_subunit  (nucleus)

11653. YDR087C folding into n (YDR087C_folding_n)
   YDR087C_peptide -> YDR087C_folding  (nucleus)

11654. YDR087C Misfolding (YDR087C_misfold_n)
   YDR087C_folding -> YDR087C_misfolding  (nucleus)

11655. YDR087C Misfolding (YDR087C_degradation_misfolding_n)
   YDR087C_misfolding -> YDR087C_subunit  (nucleus)

11656. YDR312W folding into n (YDR312W_folding_n)
   YDR312W_peptide -> YDR312W_folding  (nucleus)

11657. YDR312W Misfolding (YDR312W_misfold_n)
   YDR312W_folding -> YDR312W_misfolding  (nucleus)

11658. YDR312W Misfolding (YDR312W_degradation_misfolding_n)
   YDR312W_misfolding -> YDR312W_subunit  (nucleus)

11659. YDR324C folding into n (YDR324C_folding_n)
   YDR324C_peptide -> YDR324C_folding  (nucleus)

11660. YDR324C Misfolding (YDR324C_misfold_n)
   YDR324C_folding -> YDR324C_misfolding  (nucleus)

11661. YDR324C Misfolding (YDR324C_degradation_misfolding_n)
   YDR324C_misfolding -> YDR324C_subunit  (nucleus)

11662. YDR339C folding into n (YDR339C_folding_n)
   YDR339C_peptide -> YDR339C_folding  (nucleus)

11663. YDR339C Misfolding (YDR339C_misfold_n)
   YDR339C_folding -> YDR339C_misfolding  (nucleus)

11664. YDR339C Misfolding (YDR339C_degradation_misfolding_n)
   YDR339C_misfolding -> YDR339C_subunit  (nucleus)

11665. YDR365C folding into n (YDR365C_folding_n)
   YDR365C_peptide -> YDR365C_folding  (nucleus)

11666. YDR365C Misfolding (YDR365C_misfold_n)
   YDR365C_folding -> YDR365C_misfolding  (nucleus)

11667. YDR365C Misfolding (YDR365C_degradation_misfolding_n)
   YDR365C_misfolding -> YDR365C_subunit  (nucleus)

11668. YDR412W folding into n (YDR412W_folding_n)
   YDR412W_peptide -> YDR412W_folding  (nucleus)

11669. YDR412W Misfolding (YDR412W_misfold_n)
   YDR412W_folding -> YDR412W_misfolding  (nucleus)

11670. YDR412W Misfolding (YDR412W_degradation_misfolding_n)
   YDR412W_misfolding -> YDR412W_subunit  (nucleus)

11671. YDR449C folding into n (YDR449C_folding_n)
   YDR449C_peptide -> YDR449C_folding  (nucleus)

11672. YDR449C Misfolding (YDR449C_misfold_n)
   YDR449C_folding -> YDR449C_misfolding  (nucleus)

11673. YDR449C Misfolding (YDR449C_degradation_misfolding_n)
   YDR449C_misfolding -> YDR449C_subunit  (nucleus)

11674. YDR496C folding into n (YDR496C_folding_n)
   YDR496C_peptide -> YDR496C_folding  (nucleus)

11675. YDR496C Misfolding (YDR496C_misfold_n)
   YDR496C_folding -> YDR496C_misfolding  (nucleus)

11676. YDR496C Misfolding (YDR496C_degradation_misfolding_n)
   YDR496C_misfolding -> YDR496C_subunit  (nucleus)

11677. YEL026W folding into n (YEL026W_folding_n)
   YEL026W_peptide -> YEL026W_folding  (nucleus)

11678. YEL026W Misfolding (YEL026W_misfold_n)
   YEL026W_folding -> YEL026W_misfolding  (nucleus)

11679. YEL026W Misfolding (YEL026W_degradation_misfolding_n)
   YEL026W_misfolding -> YEL026W_subunit  (nucleus)

11680. YEL055C folding into n (YEL055C_folding_n)
   YEL055C_peptide -> YEL055C_folding  (nucleus)

11681. YEL055C Misfolding (YEL055C_misfold_n)
   YEL055C_folding -> YEL055C_misfolding  (nucleus)

11682. YEL055C Misfolding (YEL055C_degradation_misfolding_n)
   YEL055C_misfolding -> YEL055C_subunit  (nucleus)

11683. YER002W folding into n (YER002W_folding_n)
   YER002W_peptide -> YER002W_folding  (nucleus)

11684. YER002W Misfolding (YER002W_misfold_n)
   YER002W_folding -> YER002W_misfolding  (nucleus)

11685. YER002W Misfolding (YER002W_degradation_misfolding_n)
   YER002W_misfolding -> YER002W_subunit  (nucleus)

11686. YER006W folding into n (YER006W_folding_n)
   YER006W_peptide -> YER006W_folding  (nucleus)

11687. YER006W Misfolding (YER006W_misfold_n)
   YER006W_folding -> YER006W_misfolding  (nucleus)

11688. YER006W Misfolding (YER006W_degradation_misfolding_n)
   YER006W_misfolding -> YER006W_subunit  (nucleus)

11689. YER082C folding into n (YER082C_folding_n)
   YER082C_peptide -> YER082C_folding  (nucleus)

11690. YER082C Misfolding (YER082C_misfold_n)
   YER082C_folding -> YER082C_misfolding  (nucleus)

11691. YER082C Misfolding (YER082C_degradation_misfolding_n)
   YER082C_misfolding -> YER082C_subunit  (nucleus)

11692. YER126C folding into n (YER126C_folding_n)
   YER126C_peptide -> YER126C_folding  (nucleus)

11693. YER126C Misfolding (YER126C_misfold_n)
   YER126C_folding -> YER126C_misfolding  (nucleus)

11694. YER126C Misfolding (YER126C_degradation_misfolding_n)
   YER126C_misfolding -> YER126C_subunit  (nucleus)

11695. YER127W folding into n (YER127W_folding_n)
   YER127W_peptide -> YER127W_folding  (nucleus)

11696. YER127W Misfolding (YER127W_misfold_n)
   YER127W_folding -> YER127W_misfolding  (nucleus)

11697. YER127W Misfolding (YER127W_degradation_misfolding_n)
   YER127W_misfolding -> YER127W_subunit  (nucleus)

11698. YFL002C folding into n (YFL002C_folding_n)
   YFL002C_peptide -> YFL002C_folding  (nucleus)

11699. YFL002C Misfolding (YFL002C_misfold_n)
   YFL002C_folding -> YFL002C_misfolding  (nucleus)

11700. YFL002C Misfolding (YFL002C_degradation_misfolding_n)
   YFL002C_misfolding -> YFL002C_subunit  (nucleus)

11701. YFR001W folding into n (YFR001W_folding_n)
   YFR001W_peptide -> YFR001W_folding  (nucleus)

11702. YFR001W Misfolding (YFR001W_misfold_n)
   YFR001W_folding -> YFR001W_misfolding  (nucleus)

11703. YFR001W Misfolding (YFR001W_degradation_misfolding_n)
   YFR001W_misfolding -> YFR001W_subunit  (nucleus)

11704. YGL029W folding into n (YGL029W_folding_n)
   YGL029W_peptide -> YGL029W_folding  (nucleus)

11705. YGL029W Misfolding (YGL029W_misfold_n)
   YGL029W_folding -> YGL029W_misfolding  (nucleus)

11706. YGL029W Misfolding (YGL029W_degradation_misfolding_n)
   YGL029W_misfolding -> YGL029W_subunit  (nucleus)

11707. YGL078C folding into n (YGL078C_folding_n)
   YGL078C_peptide -> YGL078C_folding  (nucleus)

11708. YGL078C Misfolding (YGL078C_misfold_n)
   YGL078C_folding -> YGL078C_misfolding  (nucleus)

11709. YGL078C Misfolding (YGL078C_degradation_misfolding_n)
   YGL078C_misfolding -> YGL078C_subunit  (nucleus)

11710. YGL111W folding into n (YGL111W_folding_n)
   YGL111W_peptide -> YGL111W_folding  (nucleus)

11711. YGL111W Misfolding (YGL111W_misfold_n)
   YGL111W_folding -> YGL111W_misfolding  (nucleus)

11712. YGL111W Misfolding (YGL111W_degradation_misfolding_n)
   YGL111W_misfolding -> YGL111W_subunit  (nucleus)

11713. YGL120C folding into n (YGL120C_folding_n)
   YGL120C_peptide -> YGL120C_folding  (nucleus)

11714. YGL120C Misfolding (YGL120C_misfold_n)
   YGL120C_folding -> YGL120C_misfolding  (nucleus)

11715. YGL120C Misfolding (YGL120C_degradation_misfolding_n)
   YGL120C_misfolding -> YGL120C_subunit  (nucleus)

11716. YGL171W folding into n (YGL171W_folding_n)
   YGL171W_peptide -> YGL171W_folding  (nucleus)

11717. YGL171W Misfolding (YGL171W_misfold_n)
   YGL171W_folding -> YGL171W_misfolding  (nucleus)

11718. YGL171W Misfolding (YGL171W_degradation_misfolding_n)
   YGL171W_misfolding -> YGL171W_subunit  (nucleus)

11719. YGL246C folding into n (YGL246C_folding_n)
   YGL246C_peptide -> YGL246C_folding  (nucleus)

11720. YGL246C Misfolding (YGL246C_misfold_n)
   YGL246C_folding -> YGL246C_misfolding  (nucleus)

11721. YGL246C Misfolding (YGL246C_degradation_misfolding_n)
   YGL246C_misfolding -> YGL246C_subunit  (nucleus)

11722. YGR081C folding into n (YGR081C_folding_n)
   YGR081C_peptide -> YGR081C_folding  (nucleus)

11723. YGR081C Misfolding (YGR081C_misfold_n)
   YGR081C_folding -> YGR081C_misfolding  (nucleus)

11724. YGR081C Misfolding (YGR081C_degradation_misfolding_n)
   YGR081C_misfolding -> YGR081C_subunit  (nucleus)

11725. YGR090W folding into n (YGR090W_folding_n)
   YGR090W_peptide -> YGR090W_folding  (nucleus)

11726. YGR090W Misfolding (YGR090W_misfold_n)
   YGR090W_folding -> YGR090W_misfolding  (nucleus)

11727. YGR090W Misfolding (YGR090W_degradation_misfolding_n)
   YGR090W_misfolding -> YGR090W_subunit  (nucleus)

11728. YGR103W folding into n (YGR103W_folding_n)
   YGR103W_peptide -> YGR103W_folding  (nucleus)

11729. YGR103W Misfolding (YGR103W_misfold_n)
   YGR103W_folding -> YGR103W_misfolding  (nucleus)

11730. YGR103W Misfolding (YGR103W_degradation_misfolding_n)
   YGR103W_misfolding -> YGR103W_subunit  (nucleus)

11731. YGR128C folding into n (YGR128C_folding_n)
   YGR128C_peptide -> YGR128C_folding  (nucleus)

11732. YGR128C Misfolding (YGR128C_misfold_n)
   YGR128C_folding -> YGR128C_misfolding  (nucleus)

11733. YGR128C Misfolding (YGR128C_degradation_misfolding_n)
   YGR128C_misfolding -> YGR128C_subunit  (nucleus)

11734. YGR159C folding into n (YGR159C_folding_n)
   YGR159C_peptide -> YGR159C_folding  (nucleus)

11735. YGR159C Misfolding (YGR159C_misfold_n)
   YGR159C_folding -> YGR159C_misfolding  (nucleus)

11736. YGR159C Misfolding (YGR159C_degradation_misfolding_n)
   YGR159C_misfolding -> YGR159C_subunit  (nucleus)

11737. YGR245C folding into n (YGR245C_folding_n)
   YGR245C_peptide -> YGR245C_folding  (nucleus)

11738. YGR245C Misfolding (YGR245C_misfold_n)
   YGR245C_folding -> YGR245C_misfolding  (nucleus)

11739. YGR245C Misfolding (YGR245C_degradation_misfolding_n)
   YGR245C_misfolding -> YGR245C_subunit  (nucleus)

11740. YGR251W folding into n (YGR251W_folding_n)
   YGR251W_peptide -> YGR251W_folding  (nucleus)

11741. YGR251W Misfolding (YGR251W_misfold_n)
   YGR251W_folding -> YGR251W_misfolding  (nucleus)

11742. YGR251W Misfolding (YGR251W_degradation_misfolding_n)
   YGR251W_misfolding -> YGR251W_subunit  (nucleus)

11743. YGR276C folding into n (YGR276C_folding_n)
   YGR276C_peptide -> YGR276C_folding  (nucleus)

11744. YGR276C Misfolding (YGR276C_misfold_n)
   YGR276C_folding -> YGR276C_misfolding  (nucleus)

11745. YGR276C Misfolding (YGR276C_degradation_misfolding_n)
   YGR276C_misfolding -> YGR276C_subunit  (nucleus)

11746. YGR280C folding into n (YGR280C_folding_n)
   YGR280C_peptide -> YGR280C_folding  (nucleus)

11747. YGR280C Misfolding (YGR280C_misfold_n)
   YGR280C_folding -> YGR280C_misfolding  (nucleus)

11748. YGR280C Misfolding (YGR280C_degradation_misfolding_n)
   YGR280C_misfolding -> YGR280C_subunit  (nucleus)

11749. YHR052W folding into n (YHR052W_folding_n)
   YHR052W_peptide -> YHR052W_folding  (nucleus)

11750. YHR052W Misfolding (YHR052W_misfold_n)
   YHR052W_folding -> YHR052W_misfolding  (nucleus)

11751. YHR052W Misfolding (YHR052W_degradation_misfolding_n)
   YHR052W_misfolding -> YHR052W_subunit  (nucleus)

11752. YHR065C folding into n (YHR065C_folding_n)
   YHR065C_peptide -> YHR065C_folding  (nucleus)

11753. YHR065C Misfolding (YHR065C_misfold_n)
   YHR065C_folding -> YHR065C_misfolding  (nucleus)

11754. YHR065C Misfolding (YHR065C_degradation_misfolding_n)
   YHR065C_misfolding -> YHR065C_subunit  (nucleus)

11755. YHR066W folding into n (YHR066W_folding_n)
   YHR066W_peptide -> YHR066W_folding  (nucleus)

11756. YHR066W Misfolding (YHR066W_misfold_n)
   YHR066W_folding -> YHR066W_misfolding  (nucleus)

11757. YHR066W Misfolding (YHR066W_degradation_misfolding_n)
   YHR066W_misfolding -> YHR066W_subunit  (nucleus)